Ascorbate and aldarate metabolism - Arthrobacter sp. ATCC 21022
KEGG pathway arz00053
Organism: Arthrobacter sp. ATCC 21022 (Prokaryotes > Bacteria > Actinomycetota > Paenarthrobacter)
Genes are placed on KEGG's reference pathway by orthology. The organism may not use every step.
Only part of this genome's gene assignments is listed here.
Class: Metabolism > Carbohydrate metabolism

Reactions:
L-Gulonate <=> L-Gulono-1,4-lactone. L-Gulono-1,4-lactone + H2O <=> L-Gulonate (R02933, EC 3.1.1.17). Catalysed by gluconolactonase: AUT26_02580.
Ascorbate => L-Ascorbate 6-phosphate. Protein N(pi)-phospho-L-histidine + Ascorbate <=> Protein histidine + L-Ascorbate 6-phosphate (R07671, EC 2.7.1.194). Catalysed by ascorbate PTS system EIIA or EIIAB component: AUT26_09285; ascorbate PTS system EIIB component: AUT26_09280.
L-Ribulose 5-phosphate <=> D-Xylulose 5-phosphate (R05850, EC 5.1.3.4). Catalysed by L-ribulose-5-phosphate 4-epimerase: AUT26_17665.
5-Dehydro-4-deoxy-D-glucarate <=> 2,5-Dioxopentanoate. 5-Dehydro-4-deoxy-D-glucarate <=> 2,5-Dioxopentanoate + H2O + CO2 (R02279, EC 4.2.1.41). Catalysed by 5-dehydro-4-deoxyglucarate dehydratase: AUT26_15895.
D-Galactaro-1,4-lactone <=> 5-Dehydro-4-deoxy-D-glucarate (R10847, EC 5.5.1.27). Catalysed by D-galactarolactone cycloisomerase: AUT26_19340.
D-Galactarate <=> 5-Dehydro-4-deoxy-D-glucarate. D-Galactarate <=> 5-Dehydro-4-deoxy-D-glucarate + H2O (R05608, EC 4.2.1.42). Catalysed by L-talarate/galactarate dehydratase: AUT26_00175.
